AGORA2 Escherichia coli KTE29: Others
Organism: Escherichia coli KTE29
6 reactions and 8 genes.

1. Carnityl-CoA dehydratse (CRNCDH), EC 4.2.1.149
   L-Carnitinyl-CoA <-> crotonobetainyl-CoA + H2O  (cytosol)
   Genes: WP_001295419.1 or WEQ_RS00800

2. 2,3-dihydroxybenzoate adenylate synthase (DHBS), EC 2.7.7.58
   2,3-Dihydroxybenzoate + ATP + H+ -> (2,3-Dihydroxybenzoyl)adenylate + Diphosphate  (cytosol)
   Genes: WEQ_RS19690

3. Protein arginine iminohydrolase (PARGIH)
   L-Arginyl-Protein + H2O + H+ <-> Ammonium + Protein L-citrulline  (cytosol)
   Genes: WEQ_RS20045

4. NADPH protein-disulfide oxidoreductase (PRODTHLOX)
   NADP+ + Protein dithiol <-> H+ + NADPH + Protein disulfide  (cytosol)
   Genes: WEQ_RS02180

5. triphosphoribosyl-dephospho-CoA synthase (TPRDPCOAS)
   ATP + Dephospho-CoA + H+ <-> Adenine + 2-(5-triphosphoribosyl)-3-dephospho-CoA  (cytosol)
   Genes: WP_001295473.1 or WEQ_RS10335

6. Peptide-methionine thioredoxin-disulfide S-oxidoreductase (TRDOXOX)
   H2O + Peptide-L-methionine + Oxidized thioredoxin <-> Peptide-L-methionine (R)-S-oxide + Reduced thioredoxin  (cytosol)
   Genes: WEQ_RS13890

Genes: WP_001295419.1, WEQ_RS00800, WEQ_RS19690, WEQ_RS20045, WEQ_RS02180, WP_001295473.1, WEQ_RS10335, WEQ_RS13890